Pyrimidine synthesis in Salmonella enterica subsp enterica serovar Agona str 52 F 08
Subsystem of AGORA2 Salmonella enterica subsp enterica serovar Agona str 52 F 08, a genome-scale metabolic model of Salmonella enterica subsp enterica serovar Agona str 52 F 08, version 2.01. It holds 23 reactions and 21 genes.

1. Carbamoyl-Phosphate Synthase (Glutamine-Hydrolysing), EC 6.3.5.5
   2 ATP + L-glutamine + H2O + Bicarbonate → 2 ADP + Carbamoyl phosphate + L-glutamate + 2 H+ + phosphate  (cytosol)
   Genes: 1265655.3.1086_4.peg or 1265655.3.1087_1.peg

2. aspartate carbamoyltransferase, EC 2.1.3.2
   L-aspartate + Carbamoyl phosphate → N-Carbamoyl-L-aspartate + H+ + phosphate  (cytosol)
   Genes: 1265655.3.4404_5.peg

3. Dihydroorotase, EC 3.5.2.3
   (S)-dihydroorotate + H2O ⇌ N-Carbamoyl-L-aspartate + H+  (cytosol)
   Genes: 1265655.3.3175_6.peg

4. CTP Synthase (Glutamine), EC 6.3.4.2
   ATP + L-glutamine + H2O + UTP → ADP + CTP + L-glutamate + 2 H+ + phosphate  (cytosol)
   Genes: 1265655.3.792_19.peg

5. dihydoorotic acid dehydrogenase (quinone8), EC 1.3.5.2
   (S)-dihydroorotate + Ubiquinone-8 → Orotate + Ubiquinol-8  (cytosol)
   Genes: 1265655.3.2922_12.peg

6. Orotidine-5-phosphate pyrophosphate phosphoribosyltransferase, EC 2.4.2.10
   Orotate + 5-Phospho-alpha-D-ribose 1-diphosphate → Orotidine 5-phosphate + Diphosphate  (cytosol)
   Genes: 1265655.3.1729_13.peg

7. Orotidine-5-Phosphate Decarboxylase, EC 4.1.1.23
   H+ + Orotidine 5-phosphate → CO2 + UMP  (cytosol)
   Genes: 1265655.3.2648_14.peg

8. dihydroorotic acid (menaquinone-8), EC 1.3.5.2
   (S)-dihydroorotate + Menaquinone 8 → Menaquinol 8 + Orotate  (cytosol)
   Genes: 1265655.3.2922_12.peg

9. Uridine Kinase (ATP:Uridine), EC 2.7.1.213, 2.7.1.48
   ATP + Uridine → ADP + H+ + UMP  (cytosol)
   Genes: SA52_RS22010 or WP_000132082.1 or (WP_000806795.1 or SA52_RS10485)

10. cytidine kinase (dCTP:Cytidine), EC 2.7.1.48
   Cytidine + dCTP → CMP + dCDP + H+  (cytosol)
   Genes: SA52_RS22010 or (SA52_RS10485 or WP_000806795.1)

11. cytidine kinase (dUTP:Cytidine), EC 2.7.1.48
   Cytidine + dUTP → CMP + dUDP + H+  (cytosol)
   Genes: SA52_RS22010 or (WP_000806795.1 or SA52_RS10485)

12. cytidine kinase (dATP:Cytidine), EC 2.7.1.48
   Cytidine + dATP → CMP + dADP + H+  (cytosol)
   Genes: SA52_RS22010 or (WP_000806795.1 or SA52_RS10485)

13. cytidine kinase (dGTP:Cytidine), EC 2.7.1.48
   Cytidine + dGTP → CMP + dGDP + H+  (cytosol)
   Genes: SA52_RS22010 or (SA52_RS10485 or WP_000806795.1)

14. cytidine kinase (dTTP:Cytidine), EC 2.7.1.48
   Cytidine + dTTP → CMP + dTDP + H+  (cytosol)
   Genes: SA52_RS22010 or (SA52_RS10485 or WP_000806795.1)

15. uridine kinase (GTP:Uridine), EC 2.7.1.48
   GTP + Uridine → GDP + H+ + UMP  (cytosol)
   Genes: SA52_RS22010 or WP_000132082.1 or (SA52_RS10485 or WP_000806795.1)

16. uridine kinase (ITP:Uridine), EC 2.7.1.48
   ITP(3-) + Uridine → H+ + IDP(3-) + UMP  (cytosol)
   Genes: SA52_RS22010 or WP_000132082.1 or (SA52_RS10485 or WP_000806795.1)

17. uridine kinase (UTP:Uridine), EC 2.7.1.48
   Uridine + UTP → H+ + UDP + UMP  (cytosol)
   Genes: SA52_RS22010 or (SA52_RS10485 or WP_000806795.1)

18. uridine kinase (dCTP:Uridine), EC 2.7.1.48
   dCTP + Uridine → dCDP + H+ + UMP  (cytosol)
   Genes: SA52_RS22010 or (SA52_RS10485 or WP_000806795.1)

19. uridine kinase (dUTP:Uridine), EC 2.7.1.48
   dUTP + Uridine → dUDP + H+ + UMP  (cytosol)
   Genes: SA52_RS22010 or (SA52_RS10485 or WP_000806795.1)

20. uridine kinase (dATP:Uridine), EC 2.7.1.48
   dATP + Uridine → dADP + H+ + UMP  (cytosol)
   Genes: SA52_RS22010 or (SA52_RS10485 or WP_000806795.1)

21. uridine kinase (dGTP:Uridine), EC 2.7.1.48
   dGTP + Uridine → dGDP + H+ + UMP  (cytosol)
   Genes: SA52_RS22010 or (WP_000806795.1 or SA52_RS10485)

22. uridine kinase (dTTP:Uridine), EC 2.7.1.48
   dTTP + Uridine → dTDP + H+ + UMP  (cytosol)
   Genes: SA52_RS22010 or (SA52_RS10485 or WP_000806795.1)

23. yUMP synthetase, EC 4.2.1.70
   alpha-D-Ribose 5-phosphate + uracil ⇌ H2O + Pseudouridine 5-phosphate  (cytosol)
   Genes: (SA52_RS07405 and SA52_RS15990) or (SA52_RS18115 and SA52_RS18615 and (WP_000079130.1 or SA52_RS17975) and SA52_RS20685 and SA52_RS20935 and SA52_RS22540)

Genes: 1265655.3.4404_5.peg, 1265655.3.1086_4.peg, 1265655.3.1087_1.peg, 1265655.3.792_19.peg, 1265655.3.2922_12.peg, 1265655.3.3175_6.peg, 1265655.3.2648_14.peg, 1265655.3.1729_13.peg, SA52_RS22010, WP_000132082.1, WP_000806795.1, SA52_RS10485, SA52_RS07405, SA52_RS15990, SA52_RS18115, SA52_RS18615, WP_000079130.1, SA52_RS17975, SA52_RS20685, SA52_RS20935, SA52_RS22540